One subsystem of Streptococcus_danieliae_DSM22233.comb (thh32/MiMiC2), a genome-scale metabolic model of Streptococcus danieliae: 7 reactions and 1 gene.
The model file names no subsystems; reactions are grouped by the subsystem or pathway that their identifiers have in BiGG, VMH, KEGG or MetaCyc, so a group may be only a fragment of its pathway.

reaction | equation | compartment | EC | gene rule | PMID
pyruvate:pyruvate acetaldehydetransferase (decarboxylating) | 2 Pyruvate + H+ → CO2 + ALCTT | cytosol | 2.2.1.6, 4.1.3.18 | NODE_74_length_2360_cov_1.688130_2208_559 | -
2-Acetolactate pyruvate-lyase (carboxylating) | ALCTT + TPP ⇌ Pyruvate + 2-Hydroxyethyl-ThPP | cytosol | 2.2.1.6, 4.1.3.18 | NODE_74_length_2360_cov_1.688130_2208_559 | -
pyruvate:thiamin diphosphate acetaldehydetransferase (decarboxylating) | Pyruvate + H+ + TPP → CO2 + 2-Hydroxyethyl-ThPP | cytosol | 2.2.1.6, 4.1.3.18 | NODE_74_length_2360_cov_1.688130_2208_559 | -
(S)-2-Aceto-2-hydroxybutanoate pyruvate-lyase (carboxylating) | 2-Hydroxyethyl-ThPP + 2-Oxobutyrate ⇌ TPP + 2-Aceto-2-hydroxybutanoate | cytosol | 2.2.1.6, 4.1.3.18 | NODE_74_length_2360_cov_1.688130_2208_559 | -
(S)-2-Acetolactate pyruvate-lyase (carboxylating) | TPP + (2S)-2-hydroxy-2-methyl-3-oxobutanoate ⇌ Pyruvate + 2-Hydroxyethyl-ThPP | cytosol | 2.2.1.6, 4.1.3.18 | NODE_74_length_2360_cov_1.688130_2208_559 | -
pyruvate:2-oxobutanoate acetaldehydetransferase (decarboxylating) | Pyruvate + H+ + 2-Oxobutyrate → CO2 + 2-Aceto-2-hydroxybutanoate | cytosol | 2.2.1.6, 4.1.3.18 | NODE_74_length_2360_cov_1.688130_2208_559 | -
pyruvate:pyruvate acetaldehydetransferase (decarboxylating) | 2 Pyruvate + H+ → CO2 + (2S)-2-hydroxy-2-methyl-3-oxobutanoate | cytosol | 2.2.1.6, 4.1.3.18 | NODE_74_length_2360_cov_1.688130_2208_559 | -

Subsystem: L-isoleucine biosynthesis III